AGORA2 Escherichia coli P0299917 7: genome-scale metabolic model of Escherichia coli P0299917 7 (version 2.01)
AGORA2 reconstructs the metabolism of human-associated microbes: drafts from KBase/ModelSEED refined with the DEMETER pipeline (Heinken et al. 2023, PMID 36658342).

The model has 3187 reactions, 2601 metabolites and 910 genes. Metabolites by compartment: cytosol 1493, extracellular space 554, periplasm 554.

Subsystems (reactions, genes):
- Transport, periplasmatic: 1143, 0
- Exchange/demand reaction: 576, 104
- Glycerophospholipid metabolism: 190, 28
- Drug metabolism: 184, 4
- Fatty acid synthesis: 127, 10
- Nucleotide interconversion: 77, 48
- Reactions with no subsystem: 38, 12
- Cell wall biosynthesis: 36, 22
- Arginine and proline metabolism: 35, 28
- Glycolysis/gluconeogenesis: 33, 42
- Lipopolysaccharide biosynthesis: 30, 21
- Valine, leucine, and isoleucine metabolism: 29, 29
- Ubiquinone and other terpenoid-quinone biosynthesis: 28, 17
- Pentose phosphate pathway: 28, 26
- Phenylalanine metabolism: 27, 28
- Citric acid cycle: 25, 32
- Pyruvate metabolism: 24, 36
- Folate metabolism: 24, 19
- Pyrimidine synthesis: 23, 17
- Glycine, serine, alanine, and threonine metabolism: 21, 26
- Methionine and cysteine metabolism: 20, 22
- Vitamin B12 metabolism: 20, 11
- Starch and sucrose metabolism: 20, 15
- Peptide metabolism: 18, 9
- NAD metabolism: 18, 16
- Fructose and mannose metabolism: 18, 16
- Biotin metabolism: 17, 9
- Glyoxylate and dicarboxylate metabolism: 17, 25
- Pentose and glucuronate interconversions: 16, 15
- Terpenoid backbone biosynthesis: 16, 9
- Lysine metabolism: 15, 12
- Purine catabolism: 15, 17
- Vitamin B6 metabolism: 14, 13
- Thiamine metabolism: 14, 14
- Vitamin B2 metabolism: 14, 13
- Aminosugar metabolism: 13, 14
- Purine synthesis: 13, 12
- CoA synthesis: 12, 11
- Histidine metabolism: 12, 9
- Pyrimidine catabolism: 12, 7
- Propanoate metabolism: 11, 13
- Glutamate metabolism: 11, 19
- Tryptophan metabolism: 11, 12
- Galactose metabolism: 11, 12
- Fatty acid oxidation: 10, 7
- Alanine and aspartate metabolism: 10, 14
- Butanoate metabolism: 9, 8
- Heme synthesis: 9, 8
- Glutathione metabolism: 8, 14
- Sulfur metabolism: 8, 10
- Tyrosine metabolism: 7, 9
- Urea cycle: 7, 10
- Ascorbate and aldarate metabolism: 6, 4
- Nitrogen metabolism: 6, 3
- Unassigned: 5, 3
- Nucleotide salvage pathway: 4, 4
- Others: 4, 4
- Cholesterol metabolism: 4, 3
- Bile acid metabolism: 3, 0
- Tetrahydrobiopterin metabolism: 3, 2
- Plant polysaccharide degradation: 3, 1
- Inositol phosphate metabolism: 3, 1
- ROS detoxification: 3, 7
- Aminobenzoate degradation: 2, 2
- Beta-alanine metabolism: 2, 2
- Biosynthesis of siderophore group nonribosomal peptides: 2, 2
- Nucleotide sugar metabolism: 2, 3
- tRNA Charging: 2, 2
- Carbon fixation pathways in prokaryotes: 1, 2
- Benzoate degradation: 1, 0
- Transport, extracellular: 1, 0
- Heparan sulfate degradation: 1, 1
- Miscellaneous: 1, 2
- Squalene and cholesterol synthesis: 1, 1
- Oxidative phosphorylation: 1, 1
- Selenoamino acid metabolism: 1, 1
- Naphthalene degradation: 1, 1